Putative Reactions in Homo sapiens
Subsystem of genericHuman2 (SysBioChalmers/LiverCellMetabolismSimulation), a genome-scale metabolic model of Homo sapiens. It holds 3 reactions.

1. heparanSulfateSynthesis
   heparan sulfate proteoglycan => 3-beta-D-glucuronosyl-3-beta-D-galactosyl-4-beta-D-galactosyl-O-beta-D-xylosylprotein + heparan sulfate  (Golgi apparatus)

2. heparanSulfateExport
   heparan sulfate [Golgi apparatus] => heparan sulfate [cytosol]

3. aspartateExporter
   aspartate [mitochondrion] => aspartate [cytosol]